Cardiolipin Biosynthesis CL(i-12:0/15:0/24:0/i-24:0) (SMP0311584)

Organism: Mus musculus
Category: Metabolite Pathway / Metabolic

Summary:
Cardiolipin (CL) is an important component of the inner mitochondrial membrane where it constitutes about 20% of the total lipid composition. It is essential for the optimal function of numerous enzymes that are involved in mitochondrial energy metabolism (Wikipedia). Cardiolipin biosynthesis occurs mainly in the mitochondria, but there also exists an alternative synthesis route for CDP-diacylglycerol that takes place in the endoplasmic reticulum. This second route may supplement this pathway. All membrane-localized enzymes are coloured dark green in the image. First, dihydroxyacetone phosphate (or glycerone phosphate) from glycolysis is used by the cytosolic enzyme glycerol-3-phosphate dehydrogenase [NAD(+)] to synthesize sn-glycerol 3-phosphate. Second, the mitochondrial outer membrane enzyme glycerol-3-phosphate acyltransferase esterifies an acyl-group to the sn-1 position of sn-glycerol 3-phosphate to form 1-acyl-sn-glycerol 3-phosphate (lysophosphatidic acid or LPA). Third, the enzyme 1-acyl-sn-glycerol-3-phosphate acyltransferase converts LPA into phosphatidic acid (PA or 1,2-diacyl-sn-glycerol 3-phosphate) by esterifying an acyl-group to the sn-2 position of the glycerol backbone. PA is then transferred to the inner mitochondrial membrane to continue cardiolipin synthesis. Fourth, magnesium-dependent phosphatidate cytidylyltransferase catalyzes the conversion of PA into CDP-diacylglycerol. Fifth, CDP-diacylglycerol--glycerol-3-phosphate 3-phosphatidyltransferase synthesizes phosphatidylglycerophosphate (PGP). Sixth, phosphatidylglycerophosphatase and protein-tyrosine phosphatase dephosphorylates PGP to form phosphatidylglycerol (PG). Last, cardiolipin synthase catalyzes the synthesis of cardiolipin by transferring a phosphatidyl group from a second CDP-diacylglycerol to PG. It requires a divalent metal cation cofactor.

References:
PMID 3027100, PMID 3755721, PMID 3015943, PMID 1721057, PMID 16682971, PMID 16141072